One subsystem of modelKMX_hLF (edkerk/pcSecYeastSpecies), a genome-scale metabolic model of an organism or community that the file does not name: 21476 reactions and 269 genes (part 85 of 103).
The model file names no subsystems; reactions are grouped by the subsystem or pathway that their identifiers have in BiGG, VMH, KEGG or MetaCyc, so a group may be only a fragment of its pathway.

reaction | equation | compartment | EC | gene rule | PMID
symport: H+, L-proline [e]<=>[c] | H+ [cytoplasm] + L-proline [cytoplasm] => H+ [extracellular] + L-proline [extracellular] | several | - | KLMA_60073 | -
symport: H+, L-proline [e]=>[c] | H+ [extracellular] + L-proline [extracellular] => H+ [cytoplasm] + L-proline [cytoplasm] | several | - | KLMA_50040 | -
antiport: H+ vs L-proline [e]<=>[c] | H+ [extracellular] + L-proline [cytoplasm] => H+ [cytoplasm] + L-proline [extracellular] | several | - | KLMA_30001 | -
symport: H+, L-proline [e]=>[c] | H+ [extracellular] + L-proline [extracellular] => H+ [cytoplasm] + L-proline [cytoplasm] | several | - | KLMA_20833 | -
antiport: H+ vs L-proline [e]<=>[c] | H+ [extracellular] + L-proline [cytoplasm] => H+ [cytoplasm] + L-proline [extracellular] | several | - | KLMA_50001 | -
symport: H+, L-proline [e]=>[c] | H+ [extracellular] + L-proline [extracellular] => H+ [cytoplasm] + L-proline [cytoplasm] | several | - | KLMA_50637 | -
antiport: H+ vs L-proline [e]<=>[c] | H+ [extracellular] + L-proline [cytoplasm] => H+ [cytoplasm] + L-proline [extracellular] | several | - | KLMA_60558 | -
symport: H+, L-proline [e]=>[c] | H+ [extracellular] + L-proline [extracellular] => H+ [cytoplasm] + L-proline [cytoplasm] | several | - | KLMA_10106 | -
antiport: H+ vs L-proline [e]<=>[c] | H+ [extracellular] + L-proline [cytoplasm] => H+ [cytoplasm] + L-proline [extracellular] | several | - | KLMA_70001 | -
symport: H+, L-proline [e]=>[c] | H+ [extracellular] + L-proline [extracellular] => H+ [cytoplasm] + L-proline [cytoplasm] | several | - | KLMA_60074 | -
antiport: H+ vs L-proline [e]<=>[c] | H+ [extracellular] + L-proline [cytoplasm] => H+ [cytoplasm] + L-proline [extracellular] | several | - | KLMA_20366 | -
symport: H+, L-proline [e]=>[c] | H+ [extracellular] + L-proline [extracellular] => H+ [cytoplasm] + L-proline [cytoplasm] | several | - | KLMA_10394 | -
antiport: H+ vs L-proline [e]<=>[c] | H+ [extracellular] + L-proline [cytoplasm] => H+ [cytoplasm] + L-proline [extracellular] | several | - | KLMA_30073 | -
symport: H+, L-proline [e]=>[c] | H+ [extracellular] + L-proline [extracellular] => H+ [cytoplasm] + L-proline [cytoplasm] | several | - | KLMA_10071 | -
antiport: H+ vs L-proline [e]<=>[c] | H+ [extracellular] + L-proline [cytoplasm] => H+ [cytoplasm] + L-proline [extracellular] | several | - | KLMA_50233 | -
symport: H+, L-proline [e]=>[c] | H+ [extracellular] + L-proline [extracellular] => H+ [cytoplasm] + L-proline [cytoplasm] | several | - | KLMA_80054 | -
antiport: H+ vs L-proline [e]<=>[c] | H+ [extracellular] + L-proline [cytoplasm] => H+ [cytoplasm] + L-proline [extracellular] | several | - | KLMA_50232 | -
symport: H+, L-proline [e]=>[c] | H+ [extracellular] + L-proline [extracellular] => H+ [cytoplasm] + L-proline [cytoplasm] | several | - | KLMA_30509 | -
antiport: H+ vs L-proline [e]<=>[c] | H+ [extracellular] + L-proline [cytoplasm] => H+ [cytoplasm] + L-proline [extracellular] | several | - | KLMA_10532 | -
symport: H+, L-proline [e]=>[c] | H+ [extracellular] + L-proline [extracellular] => H+ [cytoplasm] + L-proline [cytoplasm] | several | - | KLMA_10107 | -
antiport: H+ vs L-proline [e]<=>[c] | H+ [extracellular] + L-proline [cytoplasm] => H+ [cytoplasm] + L-proline [extracellular] | several | - | KLMA_40096 | -
symport: H+, L-proline [e]=>[c] | H+ [extracellular] + L-proline [extracellular] => H+ [cytoplasm] + L-proline [cytoplasm] | several | - | KLMA_30073 | -
antiport: H+ vs L-proline [e]<=>[c] | H+ [extracellular] + L-proline [cytoplasm] => H+ [cytoplasm] + L-proline [extracellular] | several | - | KLMA_80174 | -
symport: H+, L-proline [e]=>[c] | H+ [extracellular] + L-proline [extracellular] => H+ [cytoplasm] + L-proline [cytoplasm] | several | - | KLMA_70214 | -
antiport: H+ vs L-proline [e]<=>[c] | H+ [extracellular] + L-proline [cytoplasm] => H+ [cytoplasm] + L-proline [extracellular] | several | - | KLMA_20544 | -
symport: H+, L-proline [e]=>[c] | H+ [extracellular] + L-proline [extracellular] => H+ [cytoplasm] + L-proline [cytoplasm] | several | - | KLMA_80416 | -
antiport: H+ vs L-proline [e]<=>[c] | H+ [extracellular] + L-proline [cytoplasm] => H+ [cytoplasm] + L-proline [extracellular] | several | - | KLMA_20151 | -
symport: H+, L-proline [e]=>[c] | H+ [extracellular] + L-proline [extracellular] => H+ [cytoplasm] + L-proline [cytoplasm] | several | - | KLMA_30017 | -
antiport: H+ vs L-proline [e]<=>[c] | H+ [extracellular] + L-proline [cytoplasm] => H+ [cytoplasm] + L-proline [extracellular] | several | - | KLMA_40084 | -
symport: H+, L-proline [e]=>[c] | H+ [extracellular] + L-proline [extracellular] => H+ [cytoplasm] + L-proline [cytoplasm] | several | - | KLMA_60221 | -
antiport: H+ vs L-proline [e]<=>[c] | H+ [extracellular] + L-proline [cytoplasm] => H+ [cytoplasm] + L-proline [extracellular] | several | - | KLMA_50139 | -
symport: H+, L-proline [e]=>[c] | H+ [extracellular] + L-proline [extracellular] => H+ [cytoplasm] + L-proline [cytoplasm] | several | - | KLMA_50232 | -
antiport: H+ vs L-proline [e]<=>[c] | H+ [extracellular] + L-proline [cytoplasm] => H+ [cytoplasm] + L-proline [extracellular] | several | - | KLMA_40123 | -
symport: H+, L-proline [e]=>[c] | H+ [extracellular] + L-proline [extracellular] => H+ [cytoplasm] + L-proline [cytoplasm] | several | - | KLMA_30352 | -
antiport: H+ vs L-proline [e]<=>[c] | H+ [extracellular] + L-proline [cytoplasm] => H+ [cytoplasm] + L-proline [extracellular] | several | - | KLMA_60074 | -
symport: H+, L-proline [e]=>[c] | H+ [extracellular] + L-proline [extracellular] => H+ [cytoplasm] + L-proline [cytoplasm] | several | - | KLMA_50507 | -
antiport: H+ vs L-proline [e]<=>[c] | H+ [extracellular] + L-proline [cytoplasm] => H+ [cytoplasm] + L-proline [extracellular] | several | - | KLMA_10789 | -
symport: H+, L-proline [e]=>[c] | H+ [extracellular] + L-proline [extracellular] => H+ [cytoplasm] + L-proline [cytoplasm] | several | - | KLMA_10532 | -
antiport: H+ vs L-proline [e]<=>[c] | H+ [extracellular] + L-proline [cytoplasm] => H+ [cytoplasm] + L-proline [extracellular] | several | - | KLMA_10394 | -
symport: H+, L-proline [e]=>[c] | H+ [extracellular] + L-proline [extracellular] => H+ [cytoplasm] + L-proline [cytoplasm] | several | - | KLMA_10386 | -
antiport: H+ vs L-proline [e]<=>[c] | H+ [extracellular] + L-proline [cytoplasm] => H+ [cytoplasm] + L-proline [extracellular] | several | - | KLMA_10071 | -
symport: H+, L-proline [e]=>[c] | H+ [extracellular] + L-proline [extracellular] => H+ [cytoplasm] + L-proline [cytoplasm] | several | - | KLMA_70384 | -
antiport: H+ vs L-proline [e]<=>[c] | H+ [extracellular] + L-proline [cytoplasm] => H+ [cytoplasm] + L-proline [extracellular] | several | - | KLMA_80054 | -
symport: H+, L-proline [e]=>[c] | H+ [extracellular] + L-proline [extracellular] => H+ [cytoplasm] + L-proline [cytoplasm] | several | - | KLMA_80006 | -
antiport: H+ vs L-proline [e]<=>[c] | H+ [extracellular] + L-proline [cytoplasm] => H+ [cytoplasm] + L-proline [extracellular] | several | - | KLMA_80071 | -
symport: H+, L-proline [e]=>[c] | H+ [extracellular] + L-proline [extracellular] => H+ [cytoplasm] + L-proline [cytoplasm] | several | - | KLMA_10102 | -
antiport: H+ vs L-proline [e]<=>[c] | H+ [extracellular] + L-proline [cytoplasm] => H+ [cytoplasm] + L-proline [extracellular] | several | - | KLMA_10009 | -
symport: H+, L-proline [e]=>[c] | H+ [extracellular] + L-proline [extracellular] => H+ [cytoplasm] + L-proline [cytoplasm] | several | - | KLMA_80007 | -
symport: H+, L-proline [e]=>[c] | H+ [extracellular] + L-proline [extracellular] => H+ [cytoplasm] + L-proline [cytoplasm] | several | - | KLMA_60557 | -
symport: H+, L-proline [e]=>[c] | H+ [extracellular] + L-proline [extracellular] => H+ [cytoplasm] + L-proline [cytoplasm] | several | - | KLMA_70424 | -
symport: H+, L-proline [e]=>[c] | H+ [extracellular] + L-proline [extracellular] => H+ [cytoplasm] + L-proline [cytoplasm] | several | - | KLMA_80233 | -
symport: H+, L-proline [e]=>[c] | H+ [extracellular] + L-proline [extracellular] => H+ [cytoplasm] + L-proline [cytoplasm] | several | - | KLMA_70152 | -
symport: H+, L-proline [e]=>[c] | H+ [extracellular] + L-proline [extracellular] => H+ [cytoplasm] + L-proline [cytoplasm] | several | - | KLMA_80122 | -
symport: H+, L-proline [e]=>[c] | H+ [extracellular] + L-proline [extracellular] => H+ [cytoplasm] + L-proline [cytoplasm] | several | - | KLMA_40123 | -
symport: H+, L-proline [e]=>[c] | H+ [extracellular] + L-proline [extracellular] => H+ [cytoplasm] + L-proline [cytoplasm] | several | - | KLMA_10005 | -
antiport: H+ vs L-proline [e]<=>[c] | H+ [cytoplasm] + L-proline [extracellular] => H+ [extracellular] + L-proline [cytoplasm] | several | - | KLMA_30001 | -
antiport: H+ vs L-proline [e]<=>[c] | H+ [cytoplasm] + L-proline [extracellular] => H+ [extracellular] + L-proline [cytoplasm] | several | - | KLMA_50001 | -
antiport: H+ vs L-proline [e]<=>[c] | H+ [cytoplasm] + L-proline [extracellular] => H+ [extracellular] + L-proline [cytoplasm] | several | - | KLMA_60558 | -
antiport: H+ vs L-proline [e]<=>[c] | H+ [cytoplasm] + L-proline [extracellular] => H+ [extracellular] + L-proline [cytoplasm] | several | - | KLMA_70001 | -
antiport: H+ vs L-proline [e]<=>[c] | H+ [cytoplasm] + L-proline [extracellular] => H+ [extracellular] + L-proline [cytoplasm] | several | - | KLMA_20366 | -
antiport: H+ vs L-proline [e]<=>[c] | H+ [cytoplasm] + L-proline [extracellular] => H+ [extracellular] + L-proline [cytoplasm] | several | - | KLMA_30073 | -
antiport: H+ vs L-proline [e]<=>[c] | H+ [cytoplasm] + L-proline [extracellular] => H+ [extracellular] + L-proline [cytoplasm] | several | - | KLMA_50233 | -
antiport: H+ vs L-proline [e]<=>[c] | H+ [cytoplasm] + L-proline [extracellular] => H+ [extracellular] + L-proline [cytoplasm] | several | - | KLMA_50232 | -
antiport: H+ vs L-proline [e]<=>[c] | H+ [cytoplasm] + L-proline [extracellular] => H+ [extracellular] + L-proline [cytoplasm] | several | - | KLMA_10532 | -
antiport: H+ vs L-proline [e]<=>[c] | H+ [cytoplasm] + L-proline [extracellular] => H+ [extracellular] + L-proline [cytoplasm] | several | - | KLMA_40096 | -
antiport: H+ vs L-proline [e]<=>[c] | H+ [cytoplasm] + L-proline [extracellular] => H+ [extracellular] + L-proline [cytoplasm] | several | - | KLMA_80174 | -
antiport: H+ vs L-proline [e]<=>[c] | H+ [cytoplasm] + L-proline [extracellular] => H+ [extracellular] + L-proline [cytoplasm] | several | - | KLMA_20544 | -
antiport: H+ vs L-proline [e]<=>[c] | H+ [cytoplasm] + L-proline [extracellular] => H+ [extracellular] + L-proline [cytoplasm] | several | - | KLMA_20151 | -
antiport: H+ vs L-proline [e]<=>[c] | H+ [cytoplasm] + L-proline [extracellular] => H+ [extracellular] + L-proline [cytoplasm] | several | - | KLMA_40084 | -
antiport: H+ vs L-proline [e]<=>[c] | H+ [cytoplasm] + L-proline [extracellular] => H+ [extracellular] + L-proline [cytoplasm] | several | - | KLMA_50139 | -
antiport: H+ vs L-proline [e]<=>[c] | H+ [cytoplasm] + L-proline [extracellular] => H+ [extracellular] + L-proline [cytoplasm] | several | - | KLMA_40123 | -
antiport: H+ vs L-proline [e]<=>[c] | H+ [cytoplasm] + L-proline [extracellular] => H+ [extracellular] + L-proline [cytoplasm] | several | - | KLMA_60074 | -
antiport: H+ vs L-proline [e]<=>[c] | H+ [cytoplasm] + L-proline [extracellular] => H+ [extracellular] + L-proline [cytoplasm] | several | - | KLMA_10789 | -
antiport: H+ vs L-proline [e]<=>[c] | H+ [cytoplasm] + L-proline [extracellular] => H+ [extracellular] + L-proline [cytoplasm] | several | - | KLMA_10394 | -
antiport: H+ vs L-proline [e]<=>[c] | H+ [cytoplasm] + L-proline [extracellular] => H+ [extracellular] + L-proline [cytoplasm] | several | - | KLMA_10071 | -
antiport: H+ vs L-proline [e]<=>[c] | H+ [cytoplasm] + L-proline [extracellular] => H+ [extracellular] + L-proline [cytoplasm] | several | - | KLMA_80054 | -
antiport: H+ vs L-proline [e]<=>[c] | H+ [cytoplasm] + L-proline [extracellular] => H+ [extracellular] + L-proline [cytoplasm] | several | - | KLMA_80071 | -
antiport: H+ vs L-proline [e]<=>[c] | H+ [cytoplasm] + L-proline [extracellular] => H+ [extracellular] + L-proline [cytoplasm] | several | - | KLMA_10009 | -
active diffusion: L-tryptophan [c]=>[e] | ATP [cytoplasm] + H2O [cytoplasm] + L-tryptophan [cytoplasm] => H+ [cytoplasm] + ADP [cytoplasm] + phosphate [cytoplasm] + L-tryptophan [extracellular] | several | - | KLMA_20471 | -
active diffusion: L-tryptophan [e]=>[c] | ATP [cytoplasm] + H2O [cytoplasm] + L-tryptophan [extracellular] => H+ [cytoplasm] + ADP [cytoplasm] + phosphate [cytoplasm] + L-tryptophan [cytoplasm] | several | - | KLMA_10655 | -
active diffusion: L-tryptophan [c]=>[e] | ATP [cytoplasm] + H2O [cytoplasm] + L-tryptophan [cytoplasm] => H+ [cytoplasm] + ADP [cytoplasm] + phosphate [cytoplasm] + L-tryptophan [extracellular] | several | - | KLMA_10655 | -
active diffusion: L-tryptophan [e]=>[c] | ATP [cytoplasm] + H2O [cytoplasm] + L-tryptophan [extracellular] => H+ [cytoplasm] + ADP [cytoplasm] + phosphate [cytoplasm] + L-tryptophan [cytoplasm] | several | - | KLMA_40244 | -
active diffusion: L-tryptophan [c]=>[e] | ATP [cytoplasm] + H2O [cytoplasm] + L-tryptophan [cytoplasm] => H+ [cytoplasm] + ADP [cytoplasm] + phosphate [cytoplasm] + L-tryptophan [extracellular] | several | - | KLMA_40244 | -
active diffusion: L-tryptophan [e]=>[c] | ATP [cytoplasm] + H2O [cytoplasm] + L-tryptophan [extracellular] => H+ [cytoplasm] + ADP [cytoplasm] + phosphate [cytoplasm] + L-tryptophan [cytoplasm] | several | - | KLMA_40245 | -
active diffusion: L-tryptophan [c]=>[e] | ATP [cytoplasm] + H2O [cytoplasm] + L-tryptophan [cytoplasm] => H+ [cytoplasm] + ADP [cytoplasm] + phosphate [cytoplasm] + L-tryptophan [extracellular] | several | - | KLMA_40245 | -
active diffusion: L-tryptophan [e]=>[c] | ATP [cytoplasm] + H2O [cytoplasm] + L-tryptophan [extracellular] => H+ [cytoplasm] + ADP [cytoplasm] + phosphate [cytoplasm] + L-tryptophan [cytoplasm] | several | - | KLMA_10653 | -
active diffusion: L-tryptophan [c]=>[e] | ATP [cytoplasm] + H2O [cytoplasm] + L-tryptophan [cytoplasm] => H+ [cytoplasm] + ADP [cytoplasm] + phosphate [cytoplasm] + L-tryptophan [extracellular] | several | - | KLMA_10653 | -
symport: H+, L-tryptophan [e]=>[c] | H+ [extracellular] + L-tryptophan [extracellular] => H+ [cytoplasm] + L-tryptophan [cytoplasm] | several | - | KLMA_50040 | -
antiport: H+ vs L-tryptophan [e]<=>[c] | L-tryptophan [cytoplasm] + H+ [extracellular] => H+ [cytoplasm] + L-tryptophan [extracellular] | several | - | KLMA_30001 | -
symport: H+, L-tryptophan [e]=>[c] | H+ [extracellular] + L-tryptophan [extracellular] => H+ [cytoplasm] + L-tryptophan [cytoplasm] | several | - | KLMA_10005 | -
antiport: H+ vs L-tryptophan [e]<=>[c] | L-tryptophan [cytoplasm] + H+ [extracellular] => H+ [cytoplasm] + L-tryptophan [extracellular] | several | - | KLMA_50001 | -
symport: H+, L-tryptophan [e]=>[c] | H+ [extracellular] + L-tryptophan [extracellular] => H+ [cytoplasm] + L-tryptophan [cytoplasm] | several | - | KLMA_20833 | -
antiport: H+ vs L-tryptophan [e]<=>[c] | L-tryptophan [cytoplasm] + H+ [extracellular] => H+ [cytoplasm] + L-tryptophan [extracellular] | several | - | KLMA_60558 | -
symport: H+, L-tryptophan [e]=>[c] | H+ [extracellular] + L-tryptophan [extracellular] => H+ [cytoplasm] + L-tryptophan [cytoplasm] | several | - | KLMA_50637 | -
antiport: H+ vs L-tryptophan [e]<=>[c] | L-tryptophan [cytoplasm] + H+ [extracellular] => H+ [cytoplasm] + L-tryptophan [extracellular] | several | - | KLMA_70001 | -
symport: H+, L-tryptophan [e]=>[c] | H+ [extracellular] + L-tryptophan [extracellular] => H+ [cytoplasm] + L-tryptophan [cytoplasm] | several | - | KLMA_10106 | -
antiport: H+ vs L-tryptophan [e]<=>[c] | L-tryptophan [cytoplasm] + H+ [extracellular] => H+ [cytoplasm] + L-tryptophan [extracellular] | several | - | KLMA_20366 | -
symport: H+, L-tryptophan [e]=>[c] | H+ [extracellular] + L-tryptophan [extracellular] => H+ [cytoplasm] + L-tryptophan [cytoplasm] | several | - | KLMA_60074 | -
antiport: H+ vs L-tryptophan [e]<=>[c] | L-tryptophan [cytoplasm] + H+ [extracellular] => H+ [cytoplasm] + L-tryptophan [extracellular] | several | - | KLMA_30073 | -
symport: H+, L-tryptophan [e]=>[c] | H+ [extracellular] + L-tryptophan [extracellular] => H+ [cytoplasm] + L-tryptophan [cytoplasm] | several | - | KLMA_10394 | -
antiport: H+ vs L-tryptophan [e]<=>[c] | L-tryptophan [cytoplasm] + H+ [extracellular] => H+ [cytoplasm] + L-tryptophan [extracellular] | several | - | KLMA_80416 | -
symport: H+, L-tryptophan [e]=>[c] | H+ [extracellular] + L-tryptophan [extracellular] => H+ [cytoplasm] + L-tryptophan [cytoplasm] | several | - | KLMA_10071 | -
antiport: H+ vs L-tryptophan [e]<=>[c] | L-tryptophan [cytoplasm] + H+ [extracellular] => H+ [cytoplasm] + L-tryptophan [extracellular] | several | - | KLMA_50233 | -
symport: H+, L-tryptophan [e]=>[c] | H+ [extracellular] + L-tryptophan [extracellular] => H+ [cytoplasm] + L-tryptophan [cytoplasm] | several | - | KLMA_80054 | -
antiport: H+ vs L-tryptophan [e]<=>[c] | L-tryptophan [cytoplasm] + H+ [extracellular] => H+ [cytoplasm] + L-tryptophan [extracellular] | several | - | KLMA_50232 | -
symport: H+, L-tryptophan [e]=>[c] | H+ [extracellular] + L-tryptophan [extracellular] => H+ [cytoplasm] + L-tryptophan [cytoplasm] | several | - | KLMA_30509 | -
antiport: H+ vs L-tryptophan [e]<=>[c] | L-tryptophan [cytoplasm] + H+ [extracellular] => H+ [cytoplasm] + L-tryptophan [extracellular] | several | - | KLMA_10532 | -
symport: H+, L-tryptophan [e]=>[c] | H+ [extracellular] + L-tryptophan [extracellular] => H+ [cytoplasm] + L-tryptophan [cytoplasm] | several | - | KLMA_10107 | -
antiport: H+ vs L-tryptophan [e]<=>[c] | L-tryptophan [cytoplasm] + H+ [extracellular] => H+ [cytoplasm] + L-tryptophan [extracellular] | several | - | KLMA_80174 | -
symport: H+, L-tryptophan [e]=>[c] | H+ [extracellular] + L-tryptophan [extracellular] => H+ [cytoplasm] + L-tryptophan [cytoplasm] | several | - | KLMA_70214 | -
antiport: H+ vs L-tryptophan [e]<=>[c] | L-tryptophan [cytoplasm] + H+ [extracellular] => H+ [cytoplasm] + L-tryptophan [extracellular] | several | - | KLMA_40096 | -
symport: H+, L-tryptophan [e]=>[c] | H+ [extracellular] + L-tryptophan [extracellular] => H+ [cytoplasm] + L-tryptophan [cytoplasm] | several | - | KLMA_30073 | -
antiport: H+ vs L-tryptophan [e]<=>[c] | L-tryptophan [cytoplasm] + H+ [extracellular] => H+ [cytoplasm] + L-tryptophan [extracellular] | several | - | KLMA_20544 | -
symport: H+, L-tryptophan [e]=>[c] | H+ [extracellular] + L-tryptophan [extracellular] => H+ [cytoplasm] + L-tryptophan [cytoplasm] | several | - | KLMA_80416 | -
antiport: H+ vs L-tryptophan [e]<=>[c] | L-tryptophan [cytoplasm] + H+ [extracellular] => H+ [cytoplasm] + L-tryptophan [extracellular] | several | - | KLMA_20151 | -
symport: H+, L-tryptophan [e]=>[c] | H+ [extracellular] + L-tryptophan [extracellular] => H+ [cytoplasm] + L-tryptophan [cytoplasm] | several | - | KLMA_30017 | -
antiport: H+ vs L-tryptophan [e]<=>[c] | L-tryptophan [cytoplasm] + H+ [extracellular] => H+ [cytoplasm] + L-tryptophan [extracellular] | several | - | KLMA_40084 | -
symport: H+, L-tryptophan [e]=>[c] | H+ [extracellular] + L-tryptophan [extracellular] => H+ [cytoplasm] + L-tryptophan [cytoplasm] | several | - | KLMA_60221 | -
antiport: H+ vs L-tryptophan [e]<=>[c] | L-tryptophan [cytoplasm] + H+ [extracellular] => H+ [cytoplasm] + L-tryptophan [extracellular] | several | - | KLMA_50139 | -
symport: H+, L-tryptophan [e]=>[c] | H+ [extracellular] + L-tryptophan [extracellular] => H+ [cytoplasm] + L-tryptophan [cytoplasm] | several | - | KLMA_50232 | -
antiport: H+ vs L-tryptophan [e]<=>[c] | L-tryptophan [cytoplasm] + H+ [extracellular] => H+ [cytoplasm] + L-tryptophan [extracellular] | several | - | KLMA_40123 | -
symport: H+, L-tryptophan [e]=>[c] | H+ [extracellular] + L-tryptophan [extracellular] => H+ [cytoplasm] + L-tryptophan [cytoplasm] | several | - | KLMA_30352 | -
antiport: H+ vs L-tryptophan [e]<=>[c] | L-tryptophan [cytoplasm] + H+ [extracellular] => H+ [cytoplasm] + L-tryptophan [extracellular] | several | - | KLMA_60074 | -
symport: H+, L-tryptophan [e]=>[c] | H+ [extracellular] + L-tryptophan [extracellular] => H+ [cytoplasm] + L-tryptophan [cytoplasm] | several | - | KLMA_50507 | -
antiport: H+ vs L-tryptophan [e]<=>[c] | L-tryptophan [cytoplasm] + H+ [extracellular] => H+ [cytoplasm] + L-tryptophan [extracellular] | several | - | KLMA_10789 | -
symport: H+, L-tryptophan [e]=>[c] | H+ [extracellular] + L-tryptophan [extracellular] => H+ [cytoplasm] + L-tryptophan [cytoplasm] | several | - | KLMA_10532 | -
antiport: H+ vs L-tryptophan [e]<=>[c] | L-tryptophan [cytoplasm] + H+ [extracellular] => H+ [cytoplasm] + L-tryptophan [extracellular] | several | - | KLMA_10394 | -
symport: H+, L-tryptophan [e]=>[c] | H+ [extracellular] + L-tryptophan [extracellular] => H+ [cytoplasm] + L-tryptophan [cytoplasm] | several | - | KLMA_10386 | -
antiport: H+ vs L-tryptophan [e]<=>[c] | L-tryptophan [cytoplasm] + H+ [extracellular] => H+ [cytoplasm] + L-tryptophan [extracellular] | several | - | KLMA_10071 | -
symport: H+, L-tryptophan [e]=>[c] | H+ [extracellular] + L-tryptophan [extracellular] => H+ [cytoplasm] + L-tryptophan [cytoplasm] | several | - | KLMA_70384 | -
antiport: H+ vs L-tryptophan [e]<=>[c] | L-tryptophan [cytoplasm] + H+ [extracellular] => H+ [cytoplasm] + L-tryptophan [extracellular] | several | - | KLMA_80054 | -
symport: H+, L-tryptophan [e]=>[c] | H+ [extracellular] + L-tryptophan [extracellular] => H+ [cytoplasm] + L-tryptophan [cytoplasm] | several | - | KLMA_20681 | -
antiport: H+ vs L-tryptophan [e]<=>[c] | L-tryptophan [cytoplasm] + H+ [extracellular] => H+ [cytoplasm] + L-tryptophan [extracellular] | several | - | KLMA_80071 | -
symport: H+, L-tryptophan [e]=>[c] | H+ [extracellular] + L-tryptophan [extracellular] => H+ [cytoplasm] + L-tryptophan [cytoplasm] | several | - | KLMA_80006 | -
antiport: H+ vs L-tryptophan [e]<=>[c] | L-tryptophan [cytoplasm] + H+ [extracellular] => H+ [cytoplasm] + L-tryptophan [extracellular] | several | - | KLMA_10009 | -
symport: H+, L-tryptophan [e]=>[c] | H+ [extracellular] + L-tryptophan [extracellular] => H+ [cytoplasm] + L-tryptophan [cytoplasm] | several | - | KLMA_80007 | -
symport: H+, L-tryptophan [e]=>[c] | H+ [extracellular] + L-tryptophan [extracellular] => H+ [cytoplasm] + L-tryptophan [cytoplasm] | several | - | KLMA_60557 | -
symport: H+, L-tryptophan [e]=>[c] | H+ [extracellular] + L-tryptophan [extracellular] => H+ [cytoplasm] + L-tryptophan [cytoplasm] | several | - | KLMA_10102 | -
symport: H+, L-tryptophan [e]=>[c] | H+ [extracellular] + L-tryptophan [extracellular] => H+ [cytoplasm] + L-tryptophan [cytoplasm] | several | - | KLMA_70424 | -
symport: H+, L-tryptophan [e]=>[c] | H+ [extracellular] + L-tryptophan [extracellular] => H+ [cytoplasm] + L-tryptophan [cytoplasm] | several | - | KLMA_80233 | -
symport: H+, L-tryptophan [e]=>[c] | H+ [extracellular] + L-tryptophan [extracellular] => H+ [cytoplasm] + L-tryptophan [cytoplasm] | several | - | KLMA_70152 | -
symport: H+, L-tryptophan [e]=>[c] | H+ [extracellular] + L-tryptophan [extracellular] => H+ [cytoplasm] + L-tryptophan [cytoplasm] | several | - | KLMA_80122 | -
symport: H+, L-tryptophan [e]=>[c] | H+ [extracellular] + L-tryptophan [extracellular] => H+ [cytoplasm] + L-tryptophan [cytoplasm] | several | - | KLMA_40123 | -
antiport: H+ vs L-tryptophan [e]<=>[c] | H+ [cytoplasm] + L-tryptophan [extracellular] => L-tryptophan [cytoplasm] + H+ [extracellular] | several | - | KLMA_30001 | -
antiport: H+ vs L-tryptophan [e]<=>[c] | H+ [cytoplasm] + L-tryptophan [extracellular] => L-tryptophan [cytoplasm] + H+ [extracellular] | several | - | KLMA_50001 | -
antiport: H+ vs L-tryptophan [e]<=>[c] | H+ [cytoplasm] + L-tryptophan [extracellular] => L-tryptophan [cytoplasm] + H+ [extracellular] | several | - | KLMA_60558 | -
antiport: H+ vs L-tryptophan [e]<=>[c] | H+ [cytoplasm] + L-tryptophan [extracellular] => L-tryptophan [cytoplasm] + H+ [extracellular] | several | - | KLMA_70001 | -
antiport: H+ vs L-tryptophan [e]<=>[c] | H+ [cytoplasm] + L-tryptophan [extracellular] => L-tryptophan [cytoplasm] + H+ [extracellular] | several | - | KLMA_20366 | -
antiport: H+ vs L-tryptophan [e]<=>[c] | H+ [cytoplasm] + L-tryptophan [extracellular] => L-tryptophan [cytoplasm] + H+ [extracellular] | several | - | KLMA_30073 | -
antiport: H+ vs L-tryptophan [e]<=>[c] | H+ [cytoplasm] + L-tryptophan [extracellular] => L-tryptophan [cytoplasm] + H+ [extracellular] | several | - | KLMA_80416 | -
antiport: H+ vs L-tryptophan [e]<=>[c] | H+ [cytoplasm] + L-tryptophan [extracellular] => L-tryptophan [cytoplasm] + H+ [extracellular] | several | - | KLMA_50233 | -
antiport: H+ vs L-tryptophan [e]<=>[c] | H+ [cytoplasm] + L-tryptophan [extracellular] => L-tryptophan [cytoplasm] + H+ [extracellular] | several | - | KLMA_50232 | -
antiport: H+ vs L-tryptophan [e]<=>[c] | H+ [cytoplasm] + L-tryptophan [extracellular] => L-tryptophan [cytoplasm] + H+ [extracellular] | several | - | KLMA_10532 | -
antiport: H+ vs L-tryptophan [e]<=>[c] | H+ [cytoplasm] + L-tryptophan [extracellular] => L-tryptophan [cytoplasm] + H+ [extracellular] | several | - | KLMA_80174 | -
antiport: H+ vs L-tryptophan [e]<=>[c] | H+ [cytoplasm] + L-tryptophan [extracellular] => L-tryptophan [cytoplasm] + H+ [extracellular] | several | - | KLMA_40096 | -
antiport: H+ vs L-tryptophan [e]<=>[c] | H+ [cytoplasm] + L-tryptophan [extracellular] => L-tryptophan [cytoplasm] + H+ [extracellular] | several | - | KLMA_20544 | -
antiport: H+ vs L-tryptophan [e]<=>[c] | H+ [cytoplasm] + L-tryptophan [extracellular] => L-tryptophan [cytoplasm] + H+ [extracellular] | several | - | KLMA_20151 | -
antiport: H+ vs L-tryptophan [e]<=>[c] | H+ [cytoplasm] + L-tryptophan [extracellular] => L-tryptophan [cytoplasm] + H+ [extracellular] | several | - | KLMA_40084 | -
antiport: H+ vs L-tryptophan [e]<=>[c] | H+ [cytoplasm] + L-tryptophan [extracellular] => L-tryptophan [cytoplasm] + H+ [extracellular] | several | - | KLMA_50139 | -
antiport: H+ vs L-tryptophan [e]<=>[c] | H+ [cytoplasm] + L-tryptophan [extracellular] => L-tryptophan [cytoplasm] + H+ [extracellular] | several | - | KLMA_40123 | -
antiport: H+ vs L-tryptophan [e]<=>[c] | H+ [cytoplasm] + L-tryptophan [extracellular] => L-tryptophan [cytoplasm] + H+ [extracellular] | several | - | KLMA_60074 | -
antiport: H+ vs L-tryptophan [e]<=>[c] | H+ [cytoplasm] + L-tryptophan [extracellular] => L-tryptophan [cytoplasm] + H+ [extracellular] | several | - | KLMA_10789 | -
antiport: H+ vs L-tryptophan [e]<=>[c] | H+ [cytoplasm] + L-tryptophan [extracellular] => L-tryptophan [cytoplasm] + H+ [extracellular] | several | - | KLMA_10394 | -
antiport: H+ vs L-tryptophan [e]<=>[c] | H+ [cytoplasm] + L-tryptophan [extracellular] => L-tryptophan [cytoplasm] + H+ [extracellular] | several | - | KLMA_10071 | -
antiport: H+ vs L-tryptophan [e]<=>[c] | H+ [cytoplasm] + L-tryptophan [extracellular] => L-tryptophan [cytoplasm] + H+ [extracellular] | several | - | KLMA_80054 | -
antiport: H+ vs L-tryptophan [e]<=>[c] | H+ [cytoplasm] + L-tryptophan [extracellular] => L-tryptophan [cytoplasm] + H+ [extracellular] | several | - | KLMA_80071 | -
antiport: H+ vs L-tryptophan [e]<=>[c] | H+ [cytoplasm] + L-tryptophan [extracellular] => L-tryptophan [cytoplasm] + H+ [extracellular] | several | - | KLMA_10009 | -
active diffusion: L-tyrosine [c]=>[e] | ATP [cytoplasm] + H2O [cytoplasm] + L-tyrosine [cytoplasm] => H+ [cytoplasm] + ADP [cytoplasm] + phosphate [cytoplasm] + L-tyrosine [extracellular] | several | - | KLMA_20471 | -
active diffusion: L-tyrosine [e]=>[c] | ATP [cytoplasm] + H2O [cytoplasm] + L-tyrosine [extracellular] => H+ [cytoplasm] + ADP [cytoplasm] + phosphate [cytoplasm] + L-tyrosine [cytoplasm] | several | - | KLMA_10655 | -
active diffusion: L-tyrosine [c]=>[e] | ATP [cytoplasm] + H2O [cytoplasm] + L-tyrosine [cytoplasm] => H+ [cytoplasm] + ADP [cytoplasm] + phosphate [cytoplasm] + L-tyrosine [extracellular] | several | - | KLMA_10655 | -
active diffusion: L-tyrosine [e]=>[c] | ATP [cytoplasm] + H2O [cytoplasm] + L-tyrosine [extracellular] => H+ [cytoplasm] + ADP [cytoplasm] + phosphate [cytoplasm] + L-tyrosine [cytoplasm] | several | - | KLMA_40244 | -
active diffusion: L-tyrosine [c]=>[e] | ATP [cytoplasm] + H2O [cytoplasm] + L-tyrosine [cytoplasm] => H+ [cytoplasm] + ADP [cytoplasm] + phosphate [cytoplasm] + L-tyrosine [extracellular] | several | - | KLMA_40244 | -
active diffusion: L-tyrosine [e]=>[c] | ATP [cytoplasm] + H2O [cytoplasm] + L-tyrosine [extracellular] => H+ [cytoplasm] + ADP [cytoplasm] + phosphate [cytoplasm] + L-tyrosine [cytoplasm] | several | - | KLMA_40245 | -
active diffusion: L-tyrosine [c]=>[e] | ATP [cytoplasm] + H2O [cytoplasm] + L-tyrosine [cytoplasm] => H+ [cytoplasm] + ADP [cytoplasm] + phosphate [cytoplasm] + L-tyrosine [extracellular] | several | - | KLMA_40245 | -
active diffusion: L-tyrosine [e]=>[c] | ATP [cytoplasm] + H2O [cytoplasm] + L-tyrosine [extracellular] => H+ [cytoplasm] + ADP [cytoplasm] + phosphate [cytoplasm] + L-tyrosine [cytoplasm] | several | - | KLMA_10653 | -
active diffusion: L-tyrosine [c]=>[e] | ATP [cytoplasm] + H2O [cytoplasm] + L-tyrosine [cytoplasm] => H+ [cytoplasm] + ADP [cytoplasm] + phosphate [cytoplasm] + L-tyrosine [extracellular] | several | - | KLMA_10653 | -
symport: H+, L-tyrosine [e]=>[c] | H+ [extracellular] + L-tyrosine [extracellular] => H+ [cytoplasm] + L-tyrosine [cytoplasm] | several | - | KLMA_50040 | -
antiport: H+ vs L-tyrosine [e]<=>[c] | H+ [extracellular] + L-tyrosine [cytoplasm] => H+ [cytoplasm] + L-tyrosine [extracellular] | several | - | KLMA_30001 | -
symport: H+, L-tyrosine [e]=>[c] | H+ [extracellular] + L-tyrosine [extracellular] => H+ [cytoplasm] + L-tyrosine [cytoplasm] | several | - | KLMA_10005 | -
antiport: H+ vs L-tyrosine [e]<=>[c] | H+ [extracellular] + L-tyrosine [cytoplasm] => H+ [cytoplasm] + L-tyrosine [extracellular] | several | - | KLMA_50001 | -
symport: H+, L-tyrosine [e]=>[c] | H+ [extracellular] + L-tyrosine [extracellular] => H+ [cytoplasm] + L-tyrosine [cytoplasm] | several | - | KLMA_20833 | -
antiport: H+ vs L-tyrosine [e]<=>[c] | H+ [extracellular] + L-tyrosine [cytoplasm] => H+ [cytoplasm] + L-tyrosine [extracellular] | several | - | KLMA_60558 | -
symport: H+, L-tyrosine [e]=>[c] | H+ [extracellular] + L-tyrosine [extracellular] => H+ [cytoplasm] + L-tyrosine [cytoplasm] | several | - | KLMA_50637 | -
antiport: H+ vs L-tyrosine [e]<=>[c] | H+ [extracellular] + L-tyrosine [cytoplasm] => H+ [cytoplasm] + L-tyrosine [extracellular] | several | - | KLMA_70001 | -
symport: H+, L-tyrosine [e]=>[c] | H+ [extracellular] + L-tyrosine [extracellular] => H+ [cytoplasm] + L-tyrosine [cytoplasm] | several | - | KLMA_10106 | -
antiport: H+ vs L-tyrosine [e]<=>[c] | H+ [extracellular] + L-tyrosine [cytoplasm] => H+ [cytoplasm] + L-tyrosine [extracellular] | several | - | KLMA_20366 | -
symport: H+, L-tyrosine [e]=>[c] | H+ [extracellular] + L-tyrosine [extracellular] => H+ [cytoplasm] + L-tyrosine [cytoplasm] | several | - | KLMA_60074 | -
antiport: H+ vs L-tyrosine [e]<=>[c] | H+ [extracellular] + L-tyrosine [cytoplasm] => H+ [cytoplasm] + L-tyrosine [extracellular] | several | - | KLMA_30073 | -
symport: H+, L-tyrosine [e]=>[c] | H+ [extracellular] + L-tyrosine [extracellular] => H+ [cytoplasm] + L-tyrosine [cytoplasm] | several | - | KLMA_10394 | -
antiport: H+ vs L-tyrosine [e]<=>[c] | H+ [extracellular] + L-tyrosine [cytoplasm] => H+ [cytoplasm] + L-tyrosine [extracellular] | several | - | KLMA_80416 | -
symport: H+, L-tyrosine [e]=>[c] | H+ [extracellular] + L-tyrosine [extracellular] => H+ [cytoplasm] + L-tyrosine [cytoplasm] | several | - | KLMA_10071 | -
antiport: H+ vs L-tyrosine [e]<=>[c] | H+ [extracellular] + L-tyrosine [cytoplasm] => H+ [cytoplasm] + L-tyrosine [extracellular] | several | - | KLMA_50233 | -
symport: H+, L-tyrosine [e]=>[c] | H+ [extracellular] + L-tyrosine [extracellular] => H+ [cytoplasm] + L-tyrosine [cytoplasm] | several | - | KLMA_80054 | -
antiport: H+ vs L-tyrosine [e]<=>[c] | H+ [extracellular] + L-tyrosine [cytoplasm] => H+ [cytoplasm] + L-tyrosine [extracellular] | several | - | KLMA_50232 | -
symport: H+, L-tyrosine [e]=>[c] | H+ [extracellular] + L-tyrosine [extracellular] => H+ [cytoplasm] + L-tyrosine [cytoplasm] | several | - | KLMA_30509 | -
antiport: H+ vs L-tyrosine [e]<=>[c] | H+ [extracellular] + L-tyrosine [cytoplasm] => H+ [cytoplasm] + L-tyrosine [extracellular] | several | - | KLMA_10532 | -
symport: H+, L-tyrosine [e]=>[c] | H+ [extracellular] + L-tyrosine [extracellular] => H+ [cytoplasm] + L-tyrosine [cytoplasm] | several | - | KLMA_10107 | -
antiport: H+ vs L-tyrosine [e]<=>[c] | H+ [extracellular] + L-tyrosine [cytoplasm] => H+ [cytoplasm] + L-tyrosine [extracellular] | several | - | KLMA_80174 | -
symport: H+, L-tyrosine [e]=>[c] | H+ [extracellular] + L-tyrosine [extracellular] => H+ [cytoplasm] + L-tyrosine [cytoplasm] | several | - | KLMA_70214 | -
antiport: H+ vs L-tyrosine [e]<=>[c] | H+ [extracellular] + L-tyrosine [cytoplasm] => H+ [cytoplasm] + L-tyrosine [extracellular] | several | - | KLMA_40096 | -
symport: H+, L-tyrosine [e]=>[c] | H+ [extracellular] + L-tyrosine [extracellular] => H+ [cytoplasm] + L-tyrosine [cytoplasm] | several | - | KLMA_30073 | -
antiport: H+ vs L-tyrosine [e]<=>[c] | H+ [extracellular] + L-tyrosine [cytoplasm] => H+ [cytoplasm] + L-tyrosine [extracellular] | several | - | KLMA_20544 | -
symport: H+, L-tyrosine [e]=>[c] | H+ [extracellular] + L-tyrosine [extracellular] => H+ [cytoplasm] + L-tyrosine [cytoplasm] | several | - | KLMA_80416 | -
antiport: H+ vs L-tyrosine [e]<=>[c] | H+ [extracellular] + L-tyrosine [cytoplasm] => H+ [cytoplasm] + L-tyrosine [extracellular] | several | - | KLMA_20151 | -
symport: H+, L-tyrosine [e]=>[c] | H+ [extracellular] + L-tyrosine [extracellular] => H+ [cytoplasm] + L-tyrosine [cytoplasm] | several | - | KLMA_30017 | -
antiport: H+ vs L-tyrosine [e]<=>[c] | H+ [extracellular] + L-tyrosine [cytoplasm] => H+ [cytoplasm] + L-tyrosine [extracellular] | several | - | KLMA_40084 | -
symport: H+, L-tyrosine [e]=>[c] | H+ [extracellular] + L-tyrosine [extracellular] => H+ [cytoplasm] + L-tyrosine [cytoplasm] | several | - | KLMA_60221 | -
antiport: H+ vs L-tyrosine [e]<=>[c] | H+ [extracellular] + L-tyrosine [cytoplasm] => H+ [cytoplasm] + L-tyrosine [extracellular] | several | - | KLMA_50139 | -
symport: H+, L-tyrosine [e]=>[c] | H+ [extracellular] + L-tyrosine [extracellular] => H+ [cytoplasm] + L-tyrosine [cytoplasm] | several | - | KLMA_50232 | -
antiport: H+ vs L-tyrosine [e]<=>[c] | H+ [extracellular] + L-tyrosine [cytoplasm] => H+ [cytoplasm] + L-tyrosine [extracellular] | several | - | KLMA_40123 | -
symport: H+, L-tyrosine [e]=>[c] | H+ [extracellular] + L-tyrosine [extracellular] => H+ [cytoplasm] + L-tyrosine [cytoplasm] | several | - | KLMA_30352 | -
antiport: H+ vs L-tyrosine [e]<=>[c] | H+ [extracellular] + L-tyrosine [cytoplasm] => H+ [cytoplasm] + L-tyrosine [extracellular] | several | - | KLMA_60074 | -
symport: H+, L-tyrosine [e]=>[c] | H+ [extracellular] + L-tyrosine [extracellular] => H+ [cytoplasm] + L-tyrosine [cytoplasm] | several | - | KLMA_50507 | -
antiport: H+ vs L-tyrosine [e]<=>[c] | H+ [extracellular] + L-tyrosine [cytoplasm] => H+ [cytoplasm] + L-tyrosine [extracellular] | several | - | KLMA_10789 | -
symport: H+, L-tyrosine [e]=>[c] | H+ [extracellular] + L-tyrosine [extracellular] => H+ [cytoplasm] + L-tyrosine [cytoplasm] | several | - | KLMA_10532 | -
antiport: H+ vs L-tyrosine [e]<=>[c] | H+ [extracellular] + L-tyrosine [cytoplasm] => H+ [cytoplasm] + L-tyrosine [extracellular] | several | - | KLMA_10394 | -
symport: H+, L-tyrosine [e]=>[c] | H+ [extracellular] + L-tyrosine [extracellular] => H+ [cytoplasm] + L-tyrosine [cytoplasm] | several | - | KLMA_10386 | -
antiport: H+ vs L-tyrosine [e]<=>[c] | H+ [extracellular] + L-tyrosine [cytoplasm] => H+ [cytoplasm] + L-tyrosine [extracellular] | several | - | KLMA_10071 | -
symport: H+, L-tyrosine [e]=>[c] | H+ [extracellular] + L-tyrosine [extracellular] => H+ [cytoplasm] + L-tyrosine [cytoplasm] | several | - | KLMA_70384 | -
antiport: H+ vs L-tyrosine [e]<=>[c] | H+ [extracellular] + L-tyrosine [cytoplasm] => H+ [cytoplasm] + L-tyrosine [extracellular] | several | - | KLMA_80054 | -
symport: H+, L-tyrosine [e]=>[c] | H+ [extracellular] + L-tyrosine [extracellular] => H+ [cytoplasm] + L-tyrosine [cytoplasm] | several | - | KLMA_20681 | -
antiport: H+ vs L-tyrosine [e]<=>[c] | H+ [extracellular] + L-tyrosine [cytoplasm] => H+ [cytoplasm] + L-tyrosine [extracellular] | several | - | KLMA_80071 | -
symport: H+, L-tyrosine [e]=>[c] | H+ [extracellular] + L-tyrosine [extracellular] => H+ [cytoplasm] + L-tyrosine [cytoplasm] | several | - | KLMA_80006 | -
antiport: H+ vs L-tyrosine [e]<=>[c] | H+ [extracellular] + L-tyrosine [cytoplasm] => H+ [cytoplasm] + L-tyrosine [extracellular] | several | - | KLMA_10009 | -
symport: H+, L-tyrosine [e]=>[c] | H+ [extracellular] + L-tyrosine [extracellular] => H+ [cytoplasm] + L-tyrosine [cytoplasm] | several | - | KLMA_80007 | -
diffusion: L-tyrosine [e]<=>[c] | L-tyrosine [cytoplasm] => L-tyrosine [extracellular] | several | - | KLMA_30276 | -
symport: H+, L-tyrosine [e]=>[c] | H+ [extracellular] + L-tyrosine [extracellular] => H+ [cytoplasm] + L-tyrosine [cytoplasm] | several | - | KLMA_60557 | -
diffusion: L-tyrosine [e]<=>[c] | L-tyrosine [cytoplasm] => L-tyrosine [extracellular] | several | - | KLMA_20151 | -
symport: H+, L-tyrosine [e]=>[c] | H+ [extracellular] + L-tyrosine [extracellular] => H+ [cytoplasm] + L-tyrosine [cytoplasm] | several | - | KLMA_10102 | -
diffusion: L-tyrosine [e]<=>[c] | L-tyrosine [cytoplasm] => L-tyrosine [extracellular] | several | - | KLMA_40084 | -

Subsystem: Transport